Reactions with no subsystem in an organism or community that the file does not name (part 3 of 3)
Subsystem of caujManual5a (davinsaviro/21soilGEMs), a genome-scale metabolic model of an organism or community that the file does not name. It holds 346 reactions and 243 genes.

191. R10949, EC 6.3.5.5
   Ammonia + Carboxyphosphate <-> Orthophosphate + Carbamate  (cytoplasm)
   Genes: Cau_ji_chr_0548 or Cau_ji_chr_3438
   Note: Included by getKEGGModelForOrganism (using HMMs)

192. ATP:6-deoxy-6-sulfo-D-fructose 1-phosphotransferase, EC 2.7.1.184
   ATP + 6-Deoxy-6-sulfo-D-fructose <-> ADP + 6-Deoxy-6-sulfo-D-fructose 1-phosphate  (cytoplasm)
   Genes: Cau_ji_chr_3173
   Note: Included by getKEGGModelForOrganism (using HMMs)

193. NADH phosphohydrolase, EC 3.6.1.22
   H2O + NADH <-> AMP + NMNH  (cytoplasm)
   Genes: Cau_ji_chr_0327
   Note: Included by getKEGGModelForOrganism (using HMMs)

194. adenosylcobinamide-GDP:alpha-ribazole adenosylcobinamide-phosphotransferase, EC 2.7.8.26
   N1-(5-Phospho-alpha-D-ribosyl)-5,6-dimethylbenzimidazole + Adenosine-GDP-cobinamide <-> GMP + Adenosylcobalamin 5'-phosphate  (cytoplasm)
   Genes: Cau_ji_chr_2391
   Note: Included by getKEGGModelForOrganism (using HMMs)

195. pseudouridine-5'-phosphate phosphohydrolase, EC 3.1.3.96
   H2O + Pseudouridine 5'-phosphate <-> Orthophosphate + Pseudouridine  (cytoplasm)
   Genes: Cau_ji_chr_1474
   Note: Included by getKEGGModelForOrganism (using HMMs)

196. dimethylallyl-phosphate:FMNH2 prenyltransferase, EC 2.5.1.129
   Reduced FMN + Dimethylallyl phosphate <-> Orthophosphate + Prenylated FMNH2  (cytoplasm)
   Genes: Cau_ji_chr_3555
   Note: Included by getKEGGModelForOrganism (using HMMs)

197. R11316, EC 3.2.1.52
   H2O + (GlcNAc)4(LFuc)1(Man)3(Xyl)1(Asn)1 <-> N-Acetyl-D-glucosamine + G10665  (cytoplasm)
   Genes: Cau_ji_chr_4091
   Note: Included by getKEGGModelForOrganism (using HMMs)

198. L-erythrulose-1-phosphate isomerase, EC 5.3.1.33
   Erythrulose 1-phosphate <-> D-Erythrulose 4-phosphate  (cytoplasm)
   Genes: Cau_ji_chr_2418 or Cau_ji_chr_2730
   Note: Included by getKEGGModelForOrganism (using HMMs)

199. CTP:8-amino-3,8-dideoxy-D-manno-octulosonate cytidylyltransferase, EC 2.7.7.90
   CTP + 8-Amino-3,8-dideoxy-D-manno-octulosonate <-> Diphosphate + CMP-8-amino-3,8-dideoxy-beta-D-manno-octulosonate  (cytoplasm)
   Genes: Cau_ji_chr_0323
   Note: Included by getKEGGModelForOrganism (using HMMs)

200. 4-methylpentanoyl-CoA:(R)-2-hydroxy-4-methylpentanoate CoA-transferase, EC 2.8.3.24
   (R)-2-Hydroxyisocaproate + Isocaproyl-CoA <-> (R)-2-Hydroxyisocaproyl-CoA + Isocaproate  (cytoplasm)
   Genes: Cau_ji_chr_1235
   Note: Included by getKEGGModelForOrganism (using HMMs)

201. R11537, EC 6.2.1.51
   ATP + 17-(4-Hydroxyphenyl)heptadecanoate <-> Diphosphate + 17-(4-Hydroxyphenyl)heptadecanoyl adenylate  (cytoplasm)
   Genes: Cau_ji_chr_1670
   Note: Included by getKEGGModelForOrganism (using HMMs)

202. R11538, EC 6.2.1.51
   ATP + 19-(4-Hydroxyphenyl)nonadecanoate <-> Diphosphate + 19-(4-Hydroxyphenyl)nonadecanoyl adenylate  (cytoplasm)
   Genes: Cau_ji_chr_1670
   Note: Included by getKEGGModelForOrganism (using HMMs)

203. sulfoquinovosyldiacylglycerol sulfoquinovohydrolase, EC 3.2.1.199
   H2O + Sulfoquinovosyldiacylglycerol <-> 1,2-Diacyl-sn-glycerol + Sulfoquinovose  (cytoplasm)
   Genes: Cau_ji_chr_3675 or Cau_ji_chr_2643
   Note: Included by getKEGGModelForOrganism (using HMMs)

204. 1,2-diacyl-sn-glycerol acylhydrolase
   H2O + 1,2-Diacyl-sn-glycerol <-> Fatty acid + 1-Acylglycerol  (cytoplasm)

205. Long-chain carboxylate:CoA ligase (AMP-forming)
   ATP + CoA + H+ + Fatty acid -> Diphosphate + AMP + Acyl-CoA  (cytoplasm)

206. acyl-CoA:acyl-CoA alkyltransferase [(2R)-2-alkyl-3-oxoalkanoate-forming], EC 2.3.3.20
   H2O + 2 Acyl-CoA <-> 2 CoA + (R)-2-Alkyl-3-oxoalkanoate  (cytoplasm)
   Genes: Cau_ji_chr_1845 or Cau_ji_chr_2360
   Note: Included by getKEGGModelForOrganism (using HMMs)

207. acylPG_c
   Acyl-CoA + Phosphatidylglycerol <-> CoA + acylPG  (cytoplasm)

208. acyl-CoA:sn-glycerol-3-phosphate 1-O-acyltransferase
   Acyl-CoA + sn-Glycerol 3-phosphate <-> CoA + 1-Acyl-sn-glycerol 3-phosphate  (cytoplasm)

209. 3',5'-cyclic AMP aminohydrolase, EC 3.5.4.46
   H2O + 3',5'-Cyclic AMP <-> Ammonia + 3',5'-Cyclic IMP  (cytoplasm)
   Genes: Cau_ji_chr_3649
   Note: Included by getKEGGModelForOrganism (using HMMs)

210. GDP-alpha-D-mannose:2-O-alpha-D-mannosyl-1-phosphatidyl-1D-myo-inositol 6-alpha-D-mannosyltransferase (configuration-retaining), EC 2.4.1.346
   GDP-mannose + 2-O-(alpha-D-Mannosyl)-1-phosphatidyl-1D-myo-inositol <-> GDP + 2,6-Di-O-alpha-D-mannosyl-1-phosphatidyl-1D-myo-inositol  (cytoplasm)
   Genes: Cau_ji_chr_3309 or Cau_ji_chr_3637
   Note: Included by getKEGGModelForOrganism (using HMMs)

211. GDP-alpha-D-mannose:2-O-(6-O-acyl-alpha-D-mannosyl)-1-phosphatidyl-1D-myo-inositol 6-alpha-D-mannosyltransferase (configuration-retaining), EC 2.4.1.346
   GDP-mannose + 2-O-(6-O-Acyl-alpha-D-mannosyl)-1-phosphatidyl-1D-myo-inositol <-> GDP + 2-O-(6-O-Acyl-alpha-D-mannosyl)-6-O-alpha-D-mannosyl-1-phosphatidyl-1D-myo-inositol  (cytoplasm)
   Genes: Cau_ji_chr_3309 or Cau_ji_chr_3637
   Note: Included by getKEGGModelForOrganism (using HMMs)

212. (ribonucleotide)n-2',3'-cyclic phosphate 3'-nucleotidohydrolase, EC 3.1.4.58
   H2O + RNA terminal-2',3'-cyclic-phosphate <-> RNA 2'-terminal-phosphate  (cytoplasm)
   Genes: Cau_ji_chr_4553
   Note: Included by getKEGGModelForOrganism (using HMMs)

213. D-ribulose 1-phosphate glycolaldehyde-lyase (glycerone-phosphate-forming), EC 4.1.2.17
   D-Ribulose 1-phosphate <-> Glycerone phosphate + Glycolaldehyde  (cytoplasm)
   Genes: Cau_ji_chr_2672
   Note: Included by getKEGGModelForOrganism (using HMMs)

214. NADH:ubiquinone oxidoreductase, EC 2.3.1.85
   0.5 Oxygen [cytoplasm] + 4 H+ [cytoplasm] + Ubiquinol [cytoplasm] <-> H2O [cytoplasm] + Ubiquinone [cytoplasm] + 4 H+ [periplasm]
   Genes: Pveronii_chr1_2351 or Pveronii_chr1_3267 or Pveronii_chr1_2355 or Pveronii_chr1_2354 or Pveronii_chr1_2353 or Pveronii_chr1_2352 or Pveronii_chr1_2350 or Pveronii_chr1_2349 or Pveronii_chr1_2348 or Pveronii_chr1_2347 or Pveronii_chr1_2346 or Pveronii_chr1_2345 or Pveronii_chr1_2320 or Pveronii_chr1_2344 or Pveronii_chr1_2343

215. reactions with specific transport mechanism
   H2O [cytoplasm] + ATP [cytoplasm] + BET [periplasm] -> ADP [cytoplasm] + Orthophosphate [cytoplasm] + H+ [cytoplasm] + Betaine [cytoplasm]

216. choline oxidase, EC 1.1.3.17
   H2O + 2 Oxygen + Choline <-> 2 Hydrogen peroxide + Betaine  (cytoplasm)
   Genes: Cau_ji_chr_3189 or Cau_ji_chr_0975 or Cau_ji_pla_0267
   Note: Included by getKEGGModelForOrganism (using HMMs)

217. reactions with specific transport mechanism
   H2O [cytoplasm] + ATP [cytoplasm] + L-Proline [periplasm] -> ADP [cytoplasm] + Orthophosphate [cytoplasm] + H+ [cytoplasm] + L-Proline [cytoplasm]

218. R12056, EC 6.2.1.53
   ATP + L-Proline <-> Diphosphate + (L-Prolyl)adenylate  (cytoplasm)
   Genes: Cau_ji_chr_3392
   Note: Included by getKEGGModelForOrganism (using HMMs)

219. R12057, EC 6.2.1.53
   (L-Prolyl)adenylate + Peptidyl-carrier protein <-> AMP + L-Prolyl-[pcp]  (cytoplasm)
   Genes: Cau_ji_chr_3392
   Note: Included by getKEGGModelForOrganism (using HMMs)

220. reactions with specific transport mechanism
   H+ [periplasm] + L-Proline [periplasm] <-> H+ [cytoplasm] + L-Proline [cytoplasm]

221. reactions with specific transport mechanism
   H+ [periplasm] + Protocatechuate [periplasm] <-> H+ [cytoplasm] + 3,4-Dihydroxybenzoate [cytoplasm]

222. reactions with specific transport mechanism
   H+ [periplasm] + Benzoate [periplasm] <-> H+ [cytoplasm] + Benzoate [cytoplasm]

223. reactions with specific transport mechanism
   H+ [periplasm] + 4-Hydroxybenzoate [periplasm] <-> H+ [cytoplasm] + 4-Hydroxybenzoate [cytoplasm]

224. all-trans-octaprenyl-diphosphate:4-hydroxybenzoate 3-octaprenyltransferase, EC 2.5.1.39
   4-Hydroxybenzoate + all-trans-Octaprenyl diphosphate <-> Diphosphate + 3-Octaprenyl-4-hydroxybenzoate  (cytoplasm)
   Genes: Cau_ji_chr_4048
   Note: Included by getKEGGModelForOrganism (using HMMs)

225. 3-octaprenyl-4-hydroxybenzoate carboxy-lyase, EC 4.1.1.98
   3-Octaprenyl-4-hydroxybenzoate <-> CO2 + 2-Octaprenylphenol  (cytoplasm)
   Genes: Cau_ji_chr_4055 or Cau_ji_chr_3555
   Note: Included by getKEGGModelForOrganism (using HMMs)

226. rxn03394, EC 1.14.13.240
   NADPH + Oxygen + H+ + 2-Octaprenylphenol <-> H2O + NADP+ + 2-Octaprenyl-6-hydroxyphenol  (cytoplasm)
   Genes: Cau_ji_chr_0173
   Note: Included by getKEGGModelForOrganism (using HMMs)

227. R11608, EC 6.2.1.50
   ATP + 4-Hydroxybenzoate <-> Diphosphate + 4-Hydroxybenzoyl-adenylate  (cytoplasm)
   Genes: Cau_ji_chr_3392 or Cau_ji_chr_2590 or Cau_ji_chr_3651
   Note: Included by getKEGGModelForOrganism (using HMMs)

228. reactions with specific transport mechanism
   ATP [cytoplasm] + CoA [cytoplasm] + H+ [periplasm] + Palmitate [periplasm] -> Diphosphate [cytoplasm] + AMP [cytoplasm] + Palmitoyl-CoA [cytoplasm]

229. reactions with specific transport mechanism
   ATP [cytoplasm] + CoA [cytoplasm] + H+ [periplasm] + octanoate [periplasm] -> Diphosphate [cytoplasm] + AMP [cytoplasm] + Octanoyl-CoA [cytoplasm]

230. reactions with specific transport mechanism
   Phosphate [periplasm] + H+ [periplasm] <-> Orthophosphate [cytoplasm] + H+ [cytoplasm]

231. reactions with specific transport mechanism
   H+ [periplasm] + Choline [periplasm] <-> H+ [cytoplasm] + Choline [cytoplasm]

232. reactions with specific transport mechanism
   H+ [periplasm] + GLCN [periplasm] <-> H+ [cytoplasm] + D-Gluconic acid [cytoplasm]

233. reactions with specific transport mechanism
   H2O [cytoplasm] + ATP [cytoplasm] + D-Glucose [extracellular] -> ADP [cytoplasm] + Orthophosphate [cytoplasm] + D-Glucose [cytoplasm] + H+ [cytoplasm]

234. reactions with specific transport mechanism
   H2O [cytoplasm] + ATP [cytoplasm] + L-Lysine [periplasm] -> ADP [cytoplasm] + Orthophosphate [cytoplasm] + L-Lysine [cytoplasm] + H+ [cytoplasm]

235. reactions with specific transport mechanism
   H2O [cytoplasm] + ATP [cytoplasm] + Sulfate [periplasm] -> ADP [cytoplasm] + Orthophosphate [cytoplasm] + Sulfate [cytoplasm] + H+ [cytoplasm]

236. reactions with specific transport mechanism
   H2O [cytoplasm] + ATP [cytoplasm] + H2S2O3 [periplasm] -> ADP [cytoplasm] + Orthophosphate [cytoplasm] + H+ [cytoplasm] + Thiosulfate [cytoplasm]

237. reactions with specific transport mechanism
   H+ [periplasm] + GABA [periplasm] <-> H+ [cytoplasm] + 4-Aminobutanoate [cytoplasm]

238. reactions with specific transport mechanism
   H2O [cytoplasm] + ATP [cytoplasm] + L-Aspartate [periplasm] -> ADP [cytoplasm] + Orthophosphate [cytoplasm] + L-Aspartate [cytoplasm] + H+ [cytoplasm]

239. reactions with specific transport mechanism
   L-Aspartate [periplasm] + 2 H+ [periplasm] <-> L-Aspartate [cytoplasm] + 2 H+ [cytoplasm]

240. reactions with specific transport mechanism
   H+ [periplasm] + Citrate [periplasm] <-> H+ [cytoplasm] + Citrate [cytoplasm]

241. citrate hydroxymutase, EC 4.2.1.3
   Citrate <-> Isocitrate  (cytoplasm)
   Genes: Cau_ji_chr_4547
   Note: Included by getKEGGModelForOrganism (using HMMs)

242. reactions with specific transport mechanism
   H+ [periplasm] + Isocitrate [periplasm] <-> H+ [cytoplasm] + Isocitrate [cytoplasm]

243. reactions with specific transport mechanism
   H2O [cytoplasm] + ATP [cytoplasm] + L-Cysteine [periplasm] -> ADP [cytoplasm] + Orthophosphate [cytoplasm] + H+ [cytoplasm] + L-Cysteine [cytoplasm]

244. reactions with specific transport mechanism
   H+ [periplasm] + D-Lactate [periplasm] <-> H+ [cytoplasm] + (R)-Lactate [cytoplasm]

245. reactions with specific transport mechanism
   H+ [periplasm] + Fumarate [periplasm] <-> H+ [cytoplasm] + Fumarate [cytoplasm]

246. reactions with specific transport mechanism
   H+ [periplasm] + Gallate [periplasm] <-> H+ [cytoplasm] + Gallate [cytoplasm]

247. gallate:oxygen 4,5-oxidoreductase (decyclizing), EC 1.13.11.8, 1.13.11.57
   Oxygen + Gallate <-> (1E,3E)-4-Hydroxybuta-1,3-diene-1,2,4-tricarboxylate  (cytoplasm)
   Genes: Cau_ji_chr_0688
   Note: Included by getKEGGModelForOrganism (using HMMs)

248. reactions with specific transport mechanism
   H2O [cytoplasm] + ATP [cytoplasm] + L-Glutamate [periplasm] -> ADP [cytoplasm] + Orthophosphate [cytoplasm] + L-Glutamate [cytoplasm] + H+ [cytoplasm]

249. reactions with specific transport mechanism
   H+ [periplasm] + Glycolate [periplasm] <-> H+ [cytoplasm] + Glycolate [cytoplasm]

250. reactions with specific transport mechanism
   H2O [cytoplasm] + ATP [cytoplasm] + Glycine [periplasm] -> ADP [cytoplasm] + Orthophosphate [cytoplasm] + Glycine [cytoplasm] + H+ [cytoplasm]

251. reactions with specific transport mechanism
   H+ [periplasm] + Niacin [periplasm] <-> H+ [cytoplasm] + Nicotinate [cytoplasm]

252. reactions with specific transport mechanism
   H2O [cytoplasm] + ATP [cytoplasm] + L-Histidine [periplasm] -> ADP [cytoplasm] + Orthophosphate [cytoplasm] + H+ [cytoplasm] + L-Histidine [cytoplasm]

253. reactions with specific transport mechanism
   H2O [cytoplasm] + ATP [cytoplasm] + L-Isoleucine [periplasm] -> ADP [cytoplasm] + Orthophosphate [cytoplasm] + H+ [cytoplasm] + L-Isoleucine [cytoplasm]

254. reactions with specific transport mechanism
   H+ [periplasm] + L-Lactate [periplasm] <-> H+ [cytoplasm] + (S)-Lactate [cytoplasm]

255. reactions with specific transport mechanism
   H2O [cytoplasm] + ATP [cytoplasm] + L-Leucine [periplasm] -> ADP [cytoplasm] + Orthophosphate [cytoplasm] + H+ [cytoplasm] + L-Leucine [cytoplasm]

256. reactions with specific transport mechanism
   H+ [periplasm] + L-Malate [periplasm] <-> H+ [cytoplasm] + (S)-Malate [cytoplasm]

257. reactions with specific transport mechanism
   H2O [cytoplasm] + ATP [cytoplasm] + L-Methionine [periplasm] -> ADP [cytoplasm] + Orthophosphate [cytoplasm] + L-Methionine [cytoplasm] + H+ [cytoplasm]

258. reactions with specific transport mechanism
   H2O [cytoplasm] + ATP [cytoplasm] + methanesulfonate [periplasm] -> ADP [cytoplasm] + Orthophosphate [cytoplasm] + H+ [cytoplasm] + Methanesulfonic acid [cytoplasm]

259. reactions with specific transport mechanism
   H2O [cytoplasm] + ATP [cytoplasm] + Putrescine [periplasm] -> ADP [cytoplasm] + Orthophosphate [cytoplasm] + H+ [cytoplasm] + Putrescine [cytoplasm]

260. reactions with specific transport mechanism
   H2O [cytoplasm] + ATP [cytoplasm] + D-Ribose [periplasm] -> ADP [cytoplasm] + Orthophosphate [cytoplasm] + H+ [cytoplasm] + D-Ribose [cytoplasm]

261. reactions with specific transport mechanism
   H2O [cytoplasm] + ATP [cytoplasm] + Spermidine [periplasm] -> ADP [cytoplasm] + Orthophosphate [cytoplasm] + H+ [cytoplasm] + Spermidine [cytoplasm]

262. reactions with specific transport mechanism
   H2O [cytoplasm] + ATP [cytoplasm] + Taurine [periplasm] -> ADP [cytoplasm] + Orthophosphate [cytoplasm] + H+ [cytoplasm] + Taurine [cytoplasm]

263. reactions with specific transport mechanism
   H2O [cytoplasm] + ATP [cytoplasm] + L-Threonine [periplasm] -> ADP [cytoplasm] + Orthophosphate [cytoplasm] + H+ [cytoplasm] + L-Threonine [cytoplasm]

264. ATP:L-threonyl,bicarbonate adenylyltransferase, EC 2.7.7.87
   ATP + H+ + L-Threonine + HCO3- <-> H2O + Diphosphate + L-Threonylcarbamoyladenylate  (cytoplasm)
   Genes: Cau_ji_chr_3121
   Note: Included by getKEGGModelForOrganism (using HMMs)

265. L-threonylcarbamoyladenylate:adenine in tRNA N6-L-threonylcarbamoyltransferase, EC 2.3.1.234
   tRNA adenine + L-Threonylcarbamoyladenylate <-> AMP + N6-L-Threonylcarbamoyladenine in tRNA  (cytoplasm)
   Genes: Cau_ji_chr_4135
   Note: Included by getKEGGModelForOrganism (using HMMs)

266. reactions with specific transport mechanism
   H2O [cytoplasm] + ATP [cytoplasm] + L-Valine [periplasm] -> ADP [cytoplasm] + Orthophosphate [cytoplasm] + H+ [cytoplasm] + L-Valine [cytoplasm]

267. reactions with specific transport mechanism
   H+ [periplasm] + 2-Dehydro-D-gluconate [periplasm] <-> H+ [cytoplasm] + 2-Keto-D-gluconic acid [cytoplasm]

268. reactions with specific transport mechanism
   H2O [cytoplasm] + ATP [cytoplasm] + L-Arginine [periplasm] -> ADP [cytoplasm] + Orthophosphate [cytoplasm] + L-Arginine [cytoplasm] + H+ [cytoplasm]

269. reactions with specific transport mechanism
   L-Ornithine [cytoplasm] + L-Arginine [periplasm] <-> L-Arginine [cytoplasm] + Ornithine [periplasm]

270. reactions with specific transport mechanism
   H2O [cytoplasm] + ATP [cytoplasm] + Ornithine [periplasm] -> ADP [cytoplasm] + Orthophosphate [cytoplasm] + L-Ornithine [cytoplasm] + H+ [cytoplasm]

271. reactions with specific transport mechanism
   H2O [cytoplasm] + ATP [cytoplasm] + Choline [periplasm] -> ADP [cytoplasm] + Orthophosphate [cytoplasm] + H+ [cytoplasm] + Choline [cytoplasm]

272. reactions with specific transport mechanism
   H2O [cytoplasm] + ATP [cytoplasm] + Phosphate [periplasm] -> ADP [cytoplasm] + 2 Orthophosphate [cytoplasm] + H+ [cytoplasm]

273. reactions with specific transport mechanism
   Phosphoenolpyruvate [cytoplasm] + D-Fructose [extracellular] -> Pyruvate [cytoplasm] + D-Fructose 1-phosphate [cytoplasm]

274. reactions with specific transport mechanism
   H2O [cytoplasm] + ATP [cytoplasm] + Fe2+ [extracellular] -> ADP [cytoplasm] + Orthophosphate [cytoplasm] + H+ [cytoplasm] + Fe2+ [cytoplasm]

275. R40_transport_mechanism
   H+ [periplasm] + Nitrite [periplasm] <-> H+ [cytoplasm] + Nitrite [cytoplasm]

276. nitrite:(acceptor) oxidoreductase, EC 1.7.99.-
   H2O + Nitrite + 2 Ferricytochrome c <-> 2 H+ + 2 Ferrocytochrome c + Nitrate  (cytoplasm)
   Genes: Cau_ji_chr_1992
   Note: Included by getKEGGModelForOrganism (using HMMs)

277. ferrocytochrome-c:oxygen oxidoreductase, EC 1.7.2.1, 7.1.1.9
   Oxygen + 4 H+ + 4 Ferrocytochrome c <-> 2 H2O + 4 Ferricytochrome c  (cytoplasm)
   Genes: Cau_ji_chr_0405 or Cau_ji_chr_0404 or Cau_ji_chr_0409
   Note: Included by getKEGGModelForOrganism (using HMMs)

278. 2-propyn-1-ol:cytochrome-c oxidoreductase, EC 1.1.2.8
   2 Ferricytochrome c + 2-Propyn-1-ol <-> 2 H+ + 2 Ferrocytochrome c + 2-Propynal  (cytoplasm)
   Genes: Cau_ji_chr_3995 or Cau_ji_chr_3968 or Cau_ji_chr_0164
   Note: Included by getKEGGModelForOrganism (using HMMs)

279. 2-Propyn-1-al:NAD+ oxidoreductase, EC 1.2.1.3
   H2O + NAD+ + 2-Propynal <-> NADH + H+ + Propynoate  (cytoplasm)
   Genes: Cau_ji_chr_0486 or Cau_ji_chr_0845 or Cau_ji_chr_0846 or Cau_ji_pla_0425
   Note: Included by getKEGGModelForOrganism (using HMMs)

280. R41_transport_mechanism
   L-Phenylalanine [periplasm] + H+ [periplasm] <-> L-Phenylalanine [cytoplasm] + H+ [cytoplasm]

281. R51_transport_mechanism
   H+ [periplasm] + L-Tyrosine [periplasm] <-> H+ [cytoplasm] + L-Tyrosine [cytoplasm]

282. R54_transport_mechanism
   H+ [periplasm] + 3-Oxoadipate [periplasm] <-> H+ [cytoplasm] + 3-Oxoadipate [cytoplasm]

283. transport mechanism, EC 1.3.1.8
   H+ [periplasm] + Quinate [periplasm] <-> H+ [cytoplasm] + Quinate [cytoplasm]

284. transport mechanism
   L-Serine [periplasm] + H+ [periplasm] <-> L-Serine [cytoplasm] + H+ [cytoplasm]

285. T_c_to_e_C03752_c
   2-Amino-2-deoxy-D-gluconate [cytoplasm] <-> Glucosaminate [extracellular]

286. T_e_to_p_C00159_e
   D-Mannose [extracellular] <-> D-Mannose [periplasm]

287. ATP:D-glucose 6-phosphotransferase
   ATP [cytoplasm] + D-Mannose [periplasm] <-> ADP [cytoplasm] + D-Mannose 6-phosphate [cytoplasm]

288. T_e_to_p_C00196_e
   2,3-Dihydroxybenzoate [extracellular] <-> 2,3-Dihydroxybenzoate [periplasm]

289. T_p_to_c_C00196_p
   2,3-Dihydroxybenzoate [periplasm] <-> 2,3-Dihydroxybenzoate [cytoplasm]

290. T_e_to_p_C00209_e
   Oxalate [extracellular] <-> Oxalate [periplasm]

291. T_p_to_c_C00209_p
   Oxalate [periplasm] <-> Oxalate [cytoplasm]

292. T_e_to_p_C00221_e
   beta-D-Glucose [extracellular] <-> beta-D-Glucose [periplasm]

293. T_e_to_p_C00243_e
   LACT [extracellular] <-> LACT [periplasm]

294. T_p_to_c_C00243_p
   LACT [periplasm] <-> Lactose [cytoplasm]

295. T_e_to_p_C00267_e
   ALPHA-D-GLUCOSE [extracellular] <-> ALPHA-D-GLUCOSE [periplasm]

296. ATP:alpha-D-glucose 6-phosphotransferase, EC 2.7.1.1, 2.7.1.2
   ATP [cytoplasm] + ALPHA-D-GLUCOSE [periplasm] <-> ADP [cytoplasm] + alpha-D-Glucose 6-phosphate [cytoplasm]
   Genes: Cau_ji_chr_0228 or Cau_ji_chr_3073
   Note: Included by getKEGGModelForOrganism (using HMMs)

297. T_e_to_p_C00318_e
   Carnitine [extracellular] <-> Carnitine [periplasm]

298. T_p_to_c_C00318_p
   Carnitine [periplasm] <-> L-Carnitine [cytoplasm]

299. (E)-4-(trimethylammonio)but-2-enoyl-CoA:L-carnitine CoA-transferase, EC 2.8.3.21
   L-Carnitine + (E)-4-(Trimethylammonio)but-2-enoyl-CoA <-> (E)-4-(Trimethylammonio)but-2-enoate + L-Carnitinyl-CoA  (cytoplasm)
   Genes: Cau_ji_chr_2665 or Cau_ji_chr_4179
   Note: Included by getKEGGModelForOrganism (using HMMs)

300. 4-Trimethylammoniobutanoyl-CoA:L-carnitine CoA-transferase, EC 2.8.3.21
   L-Carnitine + 4-Trimethylammoniobutanoyl-CoA <-> 4-Trimethylammoniobutanoate + L-Carnitinyl-CoA  (cytoplasm)
   Genes: Cau_ji_chr_2665 or Cau_ji_chr_4179
   Note: Included by getKEGGModelForOrganism (using HMMs)

301. L-carnitinyl-CoA hydro-lyase [(E)-4-(trimethylammonio)but-2-enoyl-CoA-forming], EC 4.2.1.149
   L-Carnitinyl-CoA <-> H2O + (E)-4-(Trimethylammonio)but-2-enoyl-CoA  (cytoplasm)
   Genes: Cau_ji_chr_4637 or Cau_ji_chr_2663 or Cau_ji_chr_1069 or Cau_ji_chr_3705
   Note: Included by getKEGGModelForOrganism (using HMMs)

302. L-carnitine:CoA ligase (AMP-forming), EC 6.2.1.48
   ATP + CoA + L-Carnitine <-> Diphosphate + AMP + L-Carnitinyl-CoA  (cytoplasm)
   Genes: Cau_ji_chr_3392 or Cau_ji_chr_2590 or Cau_ji_chr_3651 or Cau_ji_chr_1321
   Note: Included by getKEGGModelForOrganism (using HMMs)

303. T_e_to_p_C00402_e
   D-Aspartate [extracellular] <-> D-Aspartate [periplasm]

304. T_p_to_c_C00402_p
   D-Aspartate [periplasm] <-> D-Aspartate [cytoplasm]

305. T_e_to_p_C00489_e
   Glutarate [extracellular] <-> Glutarate [periplasm]

306. T_p_to_c_C00489_p
   Glutarate [periplasm] <-> Glutarate [cytoplasm]

307. T_e_to_p_C00492_e
   Melitose [extracellular] <-> Melitose [periplasm]

308. T_p_to_c_C00492_p
   Melitose [periplasm] <-> Raffinose [cytoplasm]

309. T_e_to_p_C00503_e
   Phycite [extracellular] <-> Phycite [periplasm]

310. T_p_to_c_C00503_p
   Phycite [periplasm] <-> Erythritol [cytoplasm]

311. ATP:erythritol 1-phosphotransferase, EC 2.7.1.215
   ATP + Erythritol <-> ADP + D-Erythritol 1-phosphate  (cytoplasm)
   Genes: Cau_ji_chr_2642
   Note: Included by getKEGGModelForOrganism (using HMMs)

312. T_e_to_p_C00507_e
   L-Rhamnose [extracellular] <-> L-Rhamnose [periplasm]

313. T_p_to_c_C00507_p
   L-Rhamnose [periplasm] <-> L-Rhamnose [cytoplasm]

314. T_e_to_p_C00552_e
   meso-Tartrate [extracellular] <-> meso-Tartrate [periplasm]

315. T_p_to_c_C00552_p
   meso-Tartrate [periplasm] <-> meso-Tartaric acid [cytoplasm]

316. T_e_to_p_C00698_e
   Cl- [extracellular] <-> Cl- [periplasm]

317. T_p_to_c_C00698_p
   Cl- [periplasm] <-> Cl- [cytoplasm]

318. T_e_to_p_C00739_e
   D-Lysine [extracellular] <-> D-Lysine [periplasm]

319. T_p_to_c_C00739_p
   D-Lysine [periplasm] <-> D-Lysine [cytoplasm]

320. T_e_to_p_C00763_e
   D-Proline [extracellular] <-> D-Proline [periplasm]

321. T_p_to_c_C00763_p
   D-Proline [periplasm] <-> D-Proline [cytoplasm]

322. T_e_to_p_C00792_e
   D-Arginine [extracellular] <-> D-Arginine [periplasm]

323. T_p_to_c_C00792_p
   D-Arginine [periplasm] <-> D-Arginine [cytoplasm]

324. T_e_to_p_C00795_e
   D-Tagatose [extracellular] <-> D-Tagatose [periplasm]

325. ATP:D-tagatose 6-phosphotransferase
   ATP [cytoplasm] + D-Tagatose [periplasm] <-> ADP [cytoplasm] + D-Tagatose 6-phosphate [cytoplasm]

326. T_e_to_p_C00829_e
   Naphthalene [extracellular] <-> Naphthalene [periplasm]

327. T_p_to_c_C00829_p
   Naphthalene [periplasm] <-> Naphthalene [cytoplasm]

328. T_e_to_p_C00898_e
   Tartrate [extracellular] <-> Tartrate [periplasm]

329. T_p_to_c_C00898_p
   Tartrate [periplasm] <-> (R,R)-Tartaric acid [cytoplasm]

330. (R,R)-tartrate carboxy-lyase (D-glycerate-forming), EC 4.1.1.73
   (R,R)-Tartaric acid <-> CO2 + D-Glycerate  (cytoplasm)
   Genes: Cau_ji_chr_4388
   Note: Included by getKEGGModelForOrganism (using HMMs)

331. T_e_to_p_C01451_e
   Salicin [extracellular] <-> Salicin [periplasm]

332. protein-N(pi)-phosphohistidine:salicin 6-phosphotransferase, EC 2.7.1.-
   Protein N(pi)-phospho-L-histidine [cytoplasm] + Salicin [periplasm] -> Protein histidine [cytoplasm] + Salicin 6-phosphate [cytoplasm]
   Genes: Cau_ji_chr_4090
   Note: Included by getKEGGModelForOrganism (using HMMs)

333. T_e_to_p_C01825_e
   L-Galactose [extracellular] <-> L-Galactose [periplasm]

334. T_p_to_c_C01825_p
   L-Galactose [periplasm] <-> L-Galactose [cytoplasm]

335. T_e_to_p_C02336_e
   FRUCTOSE [extracellular] <-> FRUCTOSE [periplasm]

336. ATP:D-fructose 6-phosphotransferase
   ATP [cytoplasm] + FRUCTOSE [periplasm] <-> ADP [cytoplasm] + beta-D-Fructose 6-phosphate [cytoplasm]

337. T_c_to_e_C00347_c
   4-Pyridoxate [cytoplasm] -> 4-Pyridoxate [extracellular]

338. T_c_to_e_C16281_c
   Thiobenzamide [cytoplasm] -> Thiobenzamide [extracellular]

339. Non-Growth Associated ATP Requirements, EC 3.6.1.15, 3.6.1.3, 3.6.1.5
   H2O + ATP -> ADP + Orthophosphate + H+  (cytoplasm)

340. CDP-diacylglycerol:phosphatidylglycerol 3-phosphatidyltransferase
   CDP-diacylglycerol + Phosphatidylglycerol <-> CMP + Cardiolipin  (cytoplasm)

341. gf
   all-trans-Octaprenyl diphosphate + 1-4-Dihydroxy-2-naphthoate <-> CO2 + Diphosphate + 2dmmq7  (cytoplasm)

342. Peptidoglycan subunit synthesis
   Undecaprenyl-diphospho-N-acetylmuramoyl-(N-acetylglucosamine)-L-alanyl-D-glutamyl-meso-2,6-diaminopimeloyl-D-alanyl-D-alanine -> H+ + di-trans,poly-cis-Undecaprenyl diphosphate + Peptidoglycan  (cytoplasm)

343. R11312
   4-Amino-5-hydroxymethyl-2-methylpyrimidine diphosphate + 2-[(2R,5Z)-2-Carboxy-4-methylthiazol-5(2H)-ylidene]ethyl phosphate <-> CO2 + Diphosphate + Thiamin monophosphate  (cytoplasm)

344. T_e_to_p_C00515_e
   D-Ornithine [extracellular] <-> D-Ornithine [periplasm]

345. T_p_to_c_C00515_p
   D-Ornithine [periplasm] <-> D-Ornithine [cytoplasm]

346. T_c_to_e_C00515_c
   D-Ornithine [cytoplasm] -> D-Ornithine [extracellular]